One subsystem of 682148.3 (emmamglass/bacterialvaginosis_interactions), a genome-scale metabolic model of Gardnerella vaginalis 5-1: 6 reactions and 5 genes.
The model file names no subsystems; reactions are grouped by the subsystem or pathway that their identifiers have in BiGG, VMH, KEGG or MetaCyc, so a group may be only a fragment of its pathway.
Gene identifiers with a prefix, such as gva:HMPREF0424_1148, appear to be sequence matches in KEGG and can belong to other species.

1. Phosphoglucosamine Mutase, EC 5.4.2.10
   D-Glucosamine phosphate <-> D-Glucosamine1-phosphate  (cytosol)
   Genes: gva:HMPREF0424_1148

2. Glucosamine-1-Phosphate N-Acetyltransferase, EC 2.3.1.157
   Acetyl-CoA + D-Glucosamine1-phosphate -> CoA + H+ + N-Acetyl-D-glucosamine1-phosphate  (cytosol)
   Genes: gva:HMPREF0424_1013

3. Udp-N-Acetylglucosamine Diphosphorylase, EC 2.7.7.23
   N-Acetyl-D-glucosamine1-phosphate + UTP <-> PPi + UDP-N-acetylglucosamine  (cytosol)
   Genes: gva:HMPREF0424_1013

4. Phosphoenolpyruvate:Udp-N-Acetyl-D-Glucosamine 1-Carboxyvinyl-Transferase, EC 2.5.1.7
   UDP-N-acetylglucosamine + Phosphoenolpyruvate -> UDP-N-acetylglucosamine enolpyruvate + Phosphate  (cytosol)
   Genes: bcv:Bcav_3260 or gva:HMPREF0424_0206

5. UDP-N-acetylmuramate:NADP+ oxidoreductase, EC 1.1.1.158, 1.3.1.98
   UDP-MurNAc + NADP <-> NADPH + H+ + UDP-N-acetylglucosamine enolpyruvate  (cytosol)
   Genes: gva:HMPREF0424_0240

6. UDP-N-acetylmuramate:NADP+ oxidoreductase, EC 1.1.1.158, 1.3.1.98
   UDP-MurNAc + NAD <-> NADH + H+ + UDP-N-acetylglucosamine enolpyruvate  (cytosol)
   Genes: gva:HMPREF0424_0240

Subsystem: Amino sugar and nucleotide sugar metabolism